A KEGG organism pathway
Organism: Bordetella pseudohinzii (Prokaryotes > Bacteria > Betaproteobacteria > Bordetella)
Derived from the reference map by orthology, which does not show that the pathway is active here.

Reaction sequence 1
1) L-Glutamate => L-Glutamyl-tRNA(Glu). tRNA(Glu) + L-Glutamate + ATP <=> L-Glutamyl-tRNA(Glu) + Diphosphate + AMP (R05578, EC 6.1.1.17). Catalysed by glutamyl-tRNA synthetase: BBN53_02605.
2) L-Glutamyl-tRNA(Glu) => (S)-4-Amino-5-oxopentanoate. L-Glutamyl-tRNA(Glu) + NADPH + H+ <=> (S)-4-Amino-5-oxopentanoate + tRNA(Glu) + NADP+ (R04109, EC 1.2.1.70). Catalysed by glutamyl-tRNA reductase: BBN53_19170.
3) (S)-4-Amino-5-oxopentanoate => 5-Aminolevulinate. 5-Aminolevulinate <=> (S)-4-Amino-5-oxopentanoate (R02272, EC 5.4.3.8). Catalysed by glutamate-1-semialdehyde 2,1-aminomutase: BBN53_02420.
4) 5-Aminolevulinate => Porphobilinogen. 2 5-Aminolevulinate <=> Porphobilinogen + 2 H2O (R00036, EC 4.2.1.24). Catalysed by porphobilinogen synthase: BBN53_20370.
5) Porphobilinogen => Hydroxymethylbilane. 4 Porphobilinogen + H2O <=> Hydroxymethylbilane + 4 Ammonia (R00084, EC 2.5.1.61). Catalysed by hydroxymethylbilane synthase: BBN53_13000.
6) Hydroxymethylbilane => Uroporphyrinogen III. Hydroxymethylbilane <=> Uroporphyrinogen III + H2O (R03165, EC 4.2.1.75). Catalysed by uroporphyrinogen-III synthase: BBN53_12995.
7) Uroporphyrinogen III => Coproporphyrinogen III. Uroporphyrinogen III <=> Coproporphyrinogen III + 4 CO2 (R03197, EC 4.1.1.37). Catalysed by uroporphyrinogen decarboxylase: BBN53_01480.
8) Coproporphyrinogen III => Protoporphyrinogen IX. Coproporphyrinogen III + Oxygen <=> Protoporphyrinogen IX + 2 CO2 + 2 H2O (R03220, EC 1.3.3.3). Catalysed by coproporphyrinogen III oxidase: BBN53_07180. Alternatively: Coproporphyrinogen III + 2 S-Adenosyl-L-methionine <=> Protoporphyrinogen IX + 2 CO2 + 2 L-Methionine + 2 5'-Deoxyadenosine (R06895, EC 1.3.98.3). Catalysed by oxygen-independent coproporphyrinogen III oxidase: BBN53_12745.
9) Protoporphyrinogen IX => Protoporphyrin. Protoporphyrinogen IX + 3 Acceptor <=> Protoporphyrin + 3 Reduced acceptor (R12605, EC 1.3.99.-). Catalysed by protoporphyrinogen IX oxidase: BBN53_02225, BBN53_06235.
10) Protoporphyrin => Heme. Protoporphyrin + Fe2+ <=> Heme + 2 H+ (R00310, EC 4.98.1.1). Catalysed by protoporphyrin/coproporphyrin ferrochelatase: BBN53_16730.

Reaction sequence 2
1) Chorismate <=> 4-Hydroxybenzoate. 4-Hydroxybenzoate + Pyruvate <=> Chorismate (R01302, EC 4.1.3.40). Catalysed by chorismate lyase: BBN53_08585.
2) 4-Hydroxybenzoate + all-trans-Polyprenyl diphosphate => 4-Hydroxy-3-polyprenylbenzoate. all-trans-Polyprenyl diphosphate + 4-Hydroxybenzoate <=> 4-Hydroxy-3-polyprenylbenzoate + Diphosphate (R05000, EC 2.5.1.39). Catalysed by 4-hydroxybenzoate polyprenyltransferase: BBN53_20060.
3) 4-Hydroxy-3-polyprenylbenzoate => 2-Polyprenylphenol. 2-Polyprenylphenol + CO2 <=> 4-Hydroxy-3-polyprenylbenzoate (R04985, EC 4.1.1.98). Catalysed by 4-hydroxy-3-polyprenylbenzoate decarboxylase: BBN53_14400; flavin prenyltransferase: BBN53_19150.
4) 2-Polyprenylphenol => 2-Polyprenyl-6-hydroxyphenol. 2-Polyprenylphenol + NADPH + H+ + Oxygen <=> 2-Polyprenyl-6-hydroxyphenol + NADP+ + H2O (R08768, EC 1.14.13.240). Catalysed by 2-polyprenylphenol 6-hydroxylase: BBN53_01375.
5) 2-Polyprenyl-6-hydroxyphenol => 2-Polyprenyl-6-methoxyphenol. 2-Polyprenyl-6-hydroxyphenol + S-Adenosyl-L-methionine <=> 2-Polyprenyl-6-methoxyphenol + S-Adenosyl-L-homocysteine (R08769, EC 2.1.1.222). Catalysed by 2-polyprenyl-6-hydroxyphenyl methylase / 3-demethylubiquinone-9 3-methyltransferase: BBN53_06600.
6) 2-Polyprenyl-6-methoxyphenol => 2-Methoxy-6-all-trans-polyprenyl-1,4-benzoquinol. 2-Polyprenyl-6-methoxyphenol + Oxygen <=> 2-Methoxy-6-all-trans-polyprenyl-1,4-benzoquinol + H2O (R12658, EC 1.14.13.-). Catalysed by 2-octaprenyl-6-methoxyphenol hydroxylase: BBN53_17025.
7) 2-Methoxy-6-all-trans-polyprenyl-1,4-benzoquinol => 5-Methoxy-2-methyl-3-(all-trans-polyprenyl)benzene-1,4-diol. S-Adenosyl-L-methionine + 2-Methoxy-6-all-trans-polyprenyl-1,4-benzoquinol <=> S-Adenosyl-L-homocysteine + 5-Methoxy-2-methyl-3-(all-trans-polyprenyl)benzene-1,4-diol (R09737, EC 2.1.1.201). Catalysed by demethylmenaquinone methyltransferase / 2-methoxy-6-polyprenyl-1,4-benzoquinol methylase: BBN53_02040.
8) 5-Methoxy-2-methyl-3-(all-trans-polyprenyl)benzene-1,4-diol => 3-Demethylubiquinol. 5-Methoxy-2-methyl-3-(all-trans-polyprenyl)benzene-1,4-diol + Reduced acceptor + Oxygen <=> 3-Demethylubiquinol + Acceptor + H2O (R12067, EC 1.14.99.60). Catalysed by 3-demethoxyubiquinol 3-hydroxylase: BBN53_18200.
9) 3-Demethylubiquinol => Ubiquinol. S-Adenosyl-L-methionine + 3-Demethylubiquinol <=> S-Adenosyl-L-homocysteine + Ubiquinol (R12657, EC 2.1.1.64). Catalysed by 2-polyprenyl-6-hydroxyphenyl methylase / 3-demethylubiquinone-9 3-methyltransferase: BBN53_06600.

Reaction sequence 3
1) L-Glutamyl-tRNA(Glu) => (S)-4-Amino-5-oxopentanoate. Reaction R04109 (BBN53_19170), as in step 2 of reaction sequence 1.
2) (S)-4-Amino-5-oxopentanoate => 5-Aminolevulinate. Reaction R02272 (BBN53_02420), as in step 3 of reaction sequence 1.
3) 5-Aminolevulinate => Porphobilinogen. Reaction R00036 (BBN53_20370), as in step 4 of reaction sequence 1.
4) Porphobilinogen => Hydroxymethylbilane. Reaction R00084 (BBN53_13000), as in step 5 of reaction sequence 1.
5) Hydroxymethylbilane => Uroporphyrinogen III. Reaction R03165 (BBN53_12995), as in step 6 of reaction sequence 1.
6) Uroporphyrinogen III => Precorrin 2. 2 S-Adenosyl-L-methionine + Uroporphyrinogen III <=> 2 S-Adenosyl-L-homocysteine + Precorrin 2 (R03194, EC 2.1.1.107). Catalysed by uroporphyrin-III C-methyltransferase / precorrin-2 dehydrogenase / sirohydrochlorin ferrochelatase: BBN53_14430; uroporphyrin-III C-methyltransferase: BBN53_02880; uroporphyrin-III C-methyltransferase: BBN53_12990.
7) Precorrin 2 => Sirohydrochlorin. Precorrin 2 + NAD+ <=> Sirohydrochlorin + NADH + H+ (R03947, EC 1.3.1.76). Catalysed by uroporphyrin-III C-methyltransferase / precorrin-2 dehydrogenase / sirohydrochlorin ferrochelatase: BBN53_14430.
8) Sirohydrochlorin => Siroheme. Siroheme + 2 H+ <=> Fe2+ + Sirohydrochlorin (R02864, EC 4.99.1.4). Catalysed by uroporphyrin-III C-methyltransferase / precorrin-2 dehydrogenase / sirohydrochlorin ferrochelatase: BBN53_14430.

Reaction sequence 4
1) UMP <=> UDP. ATP + UMP <=> ADP + UDP (R00158, EC 2.7.4.22). Catalysed by uridylate kinase: BBN53_09040.
2) UDP <=> UTP. ATP + UDP <=> ADP + UTP (R00156, EC 2.7.4.6). Catalysed by nucleoside-diphosphate kinase: BBN53_05340.
3) UTP => CTP. ATP + UTP + Ammonia <=> ADP + Orthophosphate + CTP (R00571, EC 6.3.4.2). Catalysed by CTP synthase: BBN53_06175. Alternatively: ATP + UTP + L-Glutamine + H2O <=> ADP + Orthophosphate + CTP + L-Glutamate (R00573, EC 6.3.4.2). Catalysed by CTP synthase: BBN53_06175.
4) CTP <=> CDP. ATP + CDP <=> ADP + CTP (R00570, EC 2.7.4.6). Catalysed by nucleoside-diphosphate kinase: BBN53_05340.

Reaction sequence 5
1) L-Valine <=> 3-Methyl-2-oxobutanoic acid. L-Valine + 2-Oxoglutarate <=> 3-Methyl-2-oxobutanoic acid + L-Glutamate (R01214, EC 2.6.1.42). Catalysed by branched-chain amino acid aminotransferase: BBN53_04450.
2) 3-Methyl-2-oxobutanoic acid => 2-Dehydropantoate. 5,10-Methylenetetrahydrofolate + 3-Methyl-2-oxobutanoic acid + H2O <=> Tetrahydrofolate + 2-Dehydropantoate (R01226, EC 2.1.2.11). Catalysed by 3-methyl-2-oxobutanoate hydroxymethyltransferase: BBN53_01115.
3) 2-Dehydropantoate => (R)-Pantoate. (R)-Pantoate + NADP+ <=> 2-Dehydropantoate + NADPH + H+ (R02472, EC 1.1.1.169). Catalysed by 2-dehydropantoate 2-reductase: BBN53_00210, BBN53_09905, BBN53_19405.
4) New starting compound: L-Aspartate => beta-Alanine. L-Aspartate <=> beta-Alanine + CO2 (R00489, EC 4.1.1.11). Catalysed by aspartate 1-decarboxylase: BBN53_05245.
5) (R)-Pantoate + beta-Alanine => Pantothenate. ATP + (R)-Pantoate + beta-Alanine <=> AMP + Diphosphate + Pantothenate (R02473, EC 6.3.2.1). Catalysed by pantoate--beta-alanine ligase: BBN53_02250.

Reaction sequence 6
1) Pantothenate => D-4'-Phosphopantothenate. ATP + Pantothenate <=> ADP + D-4'-Phosphopantothenate (R03018, EC 2.7.1.33). Catalysed by type III pantothenate kinase: BBN53_19950.
2) D-4'-Phosphopantothenate => (R)-4'-Phosphopantothenoyl-L-cysteine. CTP + D-4'-Phosphopantothenate + L-Cysteine <=> CMP + Diphosphate + (R)-4'-Phosphopantothenoyl-L-cysteine (R04231, EC 6.3.2.5). Catalysed by phosphopantothenoylcysteine decarboxylase / phosphopantothenate---cysteine ligase: BBN53_12630.
3) (R)-4'-Phosphopantothenoyl-L-cysteine => Pantetheine 4'-phosphate. (R)-4'-Phosphopantothenoyl-L-cysteine <=> Pantetheine 4'-phosphate + CO2 (R03269, EC 4.1.1.36). Catalysed by phosphopantothenoylcysteine decarboxylase / phosphopantothenate---cysteine ligase: BBN53_12630.
4) Pantetheine 4'-phosphate => Dephospho-CoA. ATP + Pantetheine 4'-phosphate <=> Diphosphate + Dephospho-CoA (R03035, EC 2.7.7.3). Catalysed by pantetheine-phosphate adenylyltransferase: BBN53_17925.
5) Dephospho-CoA => CoA. ATP + Dephospho-CoA <=> ADP + CoA (R00130, EC 2.7.1.24). Catalysed by dephospho-CoA kinase: BBN53_02265.

Reaction sequence 7
1) GTP => (8S)-3',8-Cyclo-7,8-dihydroguanosine 5'-triphosphate. GTP + S-Adenosyl-L-methionine + Reduced acceptor <=> (8S)-3',8-Cyclo-7,8-dihydroguanosine 5'-triphosphate + 5'-Deoxyadenosine + L-Methionine + Acceptor (R09394, EC 4.1.99.22). Catalysed by GTP 3',8-cyclase: BBN53_15165.
2) (8S)-3',8-Cyclo-7,8-dihydroguanosine 5'-triphosphate => Precursor Z. (8S)-3',8-Cyclo-7,8-dihydroguanosine 5'-triphosphate + H2O <=> Precursor Z + Diphosphate (R11372, EC 4.6.1.17). Catalysed by cyclic pyranopterin monophosphate synthase: BBN53_15135.
3) Precursor Z => Molybdopterin. Precursor Z + 2 Thiocarboxy-[sulfur-carrier protein] <=> Molybdopterin + 2 Sulfur-carrier protein (R09395, EC 2.8.1.12). Catalysed by molybdopterin synthase catalytic subunit: BBN53_15145.
4) Molybdopterin => Adenylated molybdopterin. ATP + Molybdopterin <=> Diphosphate + Adenylated molybdopterin (R09726, EC 2.7.7.75). Catalysed by molybdopterin adenylyltransferase: BBN53_15150; molybdopterin adenylyltransferase: BBN53_14265.
5) Adenylated molybdopterin => Molybdoenzyme molybdenum cofactor. Adenylated molybdopterin + Molybdate <=> Molybdoenzyme molybdenum cofactor + AMP + H2O (R09735, EC 2.10.1.1). Catalysed by molybdopterin molybdotransferase: BBN53_15155.

Reaction sequence 8
1) IMP => N6-(1,2-Dicarboxyethyl)-AMP. GTP + IMP + L-Aspartate <=> GDP + Orthophosphate + N6-(1,2-Dicarboxyethyl)-AMP (R01135, EC 6.3.4.4). Catalysed by adenylosuccinate synthase: BBN53_05410.
2) N6-(1,2-Dicarboxyethyl)-AMP => AMP. N6-(1,2-Dicarboxyethyl)-AMP <=> Fumarate + AMP (R01083, EC 4.3.2.2). Catalysed by adenylosuccinate lyase: BBN53_07540.
3) AMP => ADP. ATP + AMP <=> 2 ADP (R00127, EC 2.7.4.3). Catalysed by adenylate kinase: BBN53_07855.
4) ADP => ATP. ATP + NDP <=> ADP + Nucleoside triphosphate (R00331, EC 2.7.4.6). Catalysed by nucleoside-diphosphate kinase: BBN53_05340.

Reaction sequence 9
1) Octanoyl-[acp] => [Lipoyl-carrier protein E2]-N6-octanoyl-L-lysine. Octanoyl-[acp] + Lipoyl-carrier protein E2 <=> [Lipoyl-carrier protein E2]-N6-octanoyl-L-lysine + Acyl-carrier protein (R12427, EC 2.3.1.181). Catalysed by lipoyl(octanoyl) transferase: BBN53_19900.
2) [Lipoyl-carrier protein E2]-N6-octanoyl-L-lysine => Enzyme N6-(dihydrolipoyl)lysine. [Lipoyl-carrier protein E2]-N6-octanoyl-L-lysine + [Fe-S] cluster scaffold protein carrying a [4Fe-4S]2+ cluster + 2 S-Adenosyl-L-methionine + 2 Reduced [2Fe-2S] ferredoxin + 8 H+ <=> Enzyme N6-(dihydrolipoyl)lysine + [Fe-S] cluster scaffold protein + 2 Hydrogen sulfide + 4 Fe2+ + 2 L-Methionine + 2 5'-Deoxyadenosine + 2 Oxidized [2Fe-2S] ferredoxin (R12423, EC 2.8.1.8). Catalysed by lipoyl synthase: BBN53_19895.
3) From the substrate of step 1: Octanoyl-[acp] => [Glycine cleavage system H]-N6-octanoyl-L-lysine. Octanoyl-[acp] + Glycine cleavage system H <=> [Glycine cleavage system H]-N6-octanoyl-L-lysine + Acyl-carrier protein (R12428, EC 2.3.1.181). Catalysed by lipoyl(octanoyl) transferase: BBN53_19900.
4) [Glycine cleavage system H]-N6-octanoyl-L-lysine => Dihydrolipoylprotein. [Glycine cleavage system H]-N6-octanoyl-L-lysine + [Fe-S] cluster scaffold protein carrying a [4Fe-4S]2+ cluster + 2 S-Adenosyl-L-methionine + 2 Reduced [2Fe-2S] ferredoxin + 8 H+ <=> Dihydrolipoylprotein + [Fe-S] cluster scaffold protein + 2 Hydrogen sulfide + 4 Fe2+ + 2 L-Methionine + 2 5'-Deoxyadenosine + 2 Oxidized [2Fe-2S] ferredoxin (R12424, EC 2.8.1.8). Catalysed by lipoyl synthase: BBN53_19895.

Reaction sequence 10
1) L-Glutamate => gamma-L-Glutamyl-L-cysteine. ATP + L-Glutamate + L-Cysteine <=> ADP + Orthophosphate + gamma-L-Glutamyl-L-cysteine (R00894, EC 6.3.2.2). Catalysed by glutamate---cysteine ligase: BBN53_01605.
2) gamma-L-Glutamyl-L-cysteine => Glutathione. ATP + gamma-L-Glutamyl-L-cysteine + Glycine <=> ADP + Orthophosphate + Glutathione (R00497, EC 6.3.2.3). Catalysed by glutathione synthase: BBN53_12725.

Reaction sequence 11 (genes listed for only part of it)
1) Malonyl-[acyl-carrier protein] => Malonyl-[acp] methyl ester. S-Adenosyl-L-methionine + Malonyl-[acyl-carrier protein] <=> S-Adenosyl-L-homocysteine + Malonyl-[acp] methyl ester (R09543, EC 2.1.1.197). Catalysed by malonyl-CoA O-methyltransferase: BBN53_19340.
2) Malonyl-[acp] methyl ester => 3-Ketoglutaryl-[acp] methyl ester. Malonyl-[acp] methyl ester + Malonyl-[acyl-carrier protein] <=> 3-Ketoglutaryl-[acp] methyl ester + CO2 + Acyl-carrier protein (R10115, EC 2.3.1.179). Catalysed by 3-oxoacyl-[acyl-carrier-protein] synthase II: BBN53_05960.
3) 3-Ketoglutaryl-[acp] methyl ester => 3-Hydroxyglutaryl-[acp] methyl ester. 3-Ketoglutaryl-[acp] methyl ester + NADPH + H+ <=> 3-Hydroxyglutaryl-[acp] methyl ester + NADP+ (R10116, EC 1.1.1.100). Catalysed by 3-oxoacyl-[acyl-carrier protein] reductase: fabG (BBN53_05950), BBN53_06540, fabG (BBN53_09665), BBN53_11670, BBN53_13140, BBN53_15015, BBN53_15360, BBN53_16290, BBN53_17450, BBN53_18300, BBN53_18545, BBN53_19080, BBN53_19435.
4) 3-Hydroxyglutaryl-[acp] methyl ester => Enoylglutaryl-[acp] methyl ester. 3-Hydroxyglutaryl-[acp] methyl ester <=> Enoylglutaryl-[acp] methyl ester + H2O (R10117, EC 4.2.1.59). Catalysed by 3-hydroxyacyl-[acyl-carrier-protein] dehydratase: BBN53_09085.
5) Enoylglutaryl-[acp] methyl ester => Glutaryl-[acp] methyl ester. Enoylglutaryl-[acp] methyl ester + NADPH + H+ <=> Glutaryl-[acp] methyl ester + NADP+ (R10118, EC 1.3.1.10). Catalysed by enoyl-[acyl-carrier protein] reductase I: BBN53_02965, BBN53_14340.
6) Glutaryl-[acp] methyl ester => 3-Ketopimeloyl-[acp] methyl ester. Glutaryl-[acp] methyl ester + Malonyl-[acyl-carrier protein] <=> 3-Ketopimeloyl-[acp] methyl ester + CO2 + Acyl-carrier protein (R10119, EC 2.3.1.179). Catalysed by 3-oxoacyl-[acyl-carrier-protein] synthase II: BBN53_05960.
7) 3-Ketopimeloyl-[acp] methyl ester => 3-Hydroxypimeloyl-[acp] methyl ester. 3-Ketopimeloyl-[acp] methyl ester + NADPH + H+ <=> 3-Hydroxypimeloyl-[acp] methyl ester + NADP+ (R10120, EC 1.1.1.100). Catalysed by 3-oxoacyl-[acyl-carrier protein] reductase: fabG, BBN53_06540, BBN53_11670, BBN53_13140, BBN53_15015, BBN53_15360, BBN53_16290, BBN53_17450, BBN53_18300, BBN53_18545, BBN53_19080, BBN53_19435.
8) 3-Hydroxypimeloyl-[acp] methyl ester => Enoylpimeloyl-[acp] methyl ester. 3-Hydroxypimeloyl-[acp] methyl ester <=> Enoylpimeloyl-[acp] methyl ester + H2O (R10121, EC 4.2.1.59). Catalysed by 3-hydroxyacyl-[acyl-carrier-protein] dehydratase: BBN53_09085.
9) Enoylpimeloyl-[acp] methyl ester => Pimeloyl-[acyl-carrier protein] methyl ester. Enoylpimeloyl-[acp] methyl ester + NADPH + H+ <=> Pimeloyl-[acyl-carrier protein] methyl ester + NADP+ (R10122, EC 1.3.1.10). Catalysed by enoyl-[acyl-carrier protein] reductase I: BBN53_02965, BBN53_14340.
10) Pimeloyl-[acyl-carrier protein] methyl ester => Pimeloyl-[acyl-carrier protein]. Reaction R09725. No gene is listed for this step.

Reaction sequence 12 (genes listed for only part of it)
1) GTP => 2,5-Diamino-6-(5-phospho-D-ribosylamino)pyrimidin-4(3H)-one. GTP + 4 H2O <=> Formate + 2,5-Diamino-6-(5-phospho-D-ribosylamino)pyrimidin-4(3H)-one + 2 Orthophosphate (R00425, EC 3.5.4.25). Catalysed by 3,4-dihydroxy 2-butanone 4-phosphate synthase / GTP cyclohydrolase II: BBN53_17875.
2) 2,5-Diamino-6-(5-phospho-D-ribosylamino)pyrimidin-4(3H)-one => 5-Amino-6-(5'-phosphoribosylamino)uracil. 2,5-Diamino-6-(5-phospho-D-ribosylamino)pyrimidin-4(3H)-one + H2O <=> 5-Amino-6-(5'-phosphoribosylamino)uracil + Ammonia (R03459, EC 3.5.4.26). Catalysed by diaminohydroxyphosphoribosylaminopyrimidine deaminase / 5-amino-6-(5-phosphoribosylamino)uracil reductase: BBN53_02770.
3) 5-Amino-6-(5'-phosphoribosylamino)uracil => 5-Amino-6-(5'-phospho-D-ribitylamino)uracil. 5-Amino-6-(5'-phospho-D-ribitylamino)uracil + NADP+ <=> 5-Amino-6-(5'-phosphoribosylamino)uracil + NADPH + H+ (R03458, EC 1.1.1.193). Catalysed by diaminohydroxyphosphoribosylaminopyrimidine deaminase / 5-amino-6-(5-phosphoribosylamino)uracil reductase: BBN53_02770.
4) 5-Amino-6-(5'-phospho-D-ribitylamino)uracil => 5-Amino-6-(1-D-ribitylamino)uracil. Reaction R07280. No gene is listed for this step.
5) New starting compound: D-Ribulose 5-phosphate => L-3,4-Dihydroxybutan-2-one 4-phosphate. D-Ribulose 5-phosphate <=> L-3,4-Dihydroxybutan-2-one 4-phosphate + Formate (R07281, EC 4.1.99.12). Catalysed by 3,4-dihydroxy 2-butanone 4-phosphate synthase: BBN53_00230; 3,4-dihydroxy 2-butanone 4-phosphate synthase / GTP cyclohydrolase II: BBN53_17875.
6) 5-Amino-6-(1-D-ribitylamino)uracil + L-3,4-Dihydroxybutan-2-one 4-phosphate => 6,7-Dimethyl-8-(D-ribityl)lumazine. 5-Amino-6-(1-D-ribitylamino)uracil + L-3,4-Dihydroxybutan-2-one 4-phosphate <=> 6,7-Dimethyl-8-(D-ribityl)lumazine + 2 H2O + Orthophosphate (R04457, EC 2.5.1.78). Catalysed by 6,7-dimethyl-8-ribityllumazine synthase: BBN53_17870.
7) 6,7-Dimethyl-8-(D-ribityl)lumazine => Riboflavin. 2 6,7-Dimethyl-8-(D-ribityl)lumazine <=> Riboflavin + 5-Amino-6-(1-D-ribitylamino)uracil (R00066, EC 2.5.1.9). Catalysed by riboflavin synthase: BBN53_02775.
8) Riboflavin => FMN. ATP + Riboflavin <=> ADP + FMN (R00549, EC 2.7.1.26). Catalysed by riboflavin kinase / FMN adenylyltransferase: BBN53_12615.
9) FMN => FAD. ATP + FMN <=> Diphosphate + FAD (R00161, EC 2.7.7.2). Catalysed by riboflavin kinase / FMN adenylyltransferase: BBN53_12615.

Reaction sequence 13 (genes listed for only part of it)
1) GTP => 2,5-Diamino-6-(5-phospho-D-ribosylamino)pyrimidin-4(3H)-one. Reaction R00425 (BBN53_17875), as in step 1 of reaction sequence 12.
2) 2,5-Diamino-6-(5-phospho-D-ribosylamino)pyrimidin-4(3H)-one => Dihydroneopterin phosphate. Reaction R11072. No gene is listed for this step.
3) Dihydroneopterin phosphate => 7,8-Dihydroneopterin. Reaction R04621. No gene is listed for this step.
4) 7,8-Dihydroneopterin => 6-(Hydroxymethyl)-7,8-dihydropterin. 7,8-Dihydroneopterin <=> Glycolaldehyde + 6-(Hydroxymethyl)-7,8-dihydropterin (R03504, EC 4.1.2.25). Catalysed by 7,8-dihydroneopterin aldolase/epimerase/oxygenase: BBN53_01400.
5) 6-(Hydroxymethyl)-7,8-dihydropterin => 6-Hydroxymethyl-7,8-dihydropterin diphosphate. ATP + 6-(Hydroxymethyl)-7,8-dihydropterin <=> AMP + 6-Hydroxymethyl-7,8-dihydropterin diphosphate (R03503, EC 2.7.6.3). Catalysed by 2-amino-4-hydroxy-6-hydroxymethyldihydropteridine diphosphokinase: BBN53_03960.
6) From the product of step 4: 6-(Hydroxymethyl)-7,8-dihydropterin => Dihydropteroate. 6-(Hydroxymethyl)-7,8-dihydropterin + 4-Aminobenzoate <=> Dihydropteroate + H2O (R03066, EC 2.5.1.15). Catalysed by dihydropteroate synthase: BBN53_13890.
7) From the product of step 5: 6-Hydroxymethyl-7,8-dihydropterin diphosphate => Dihydropteroate. 6-Hydroxymethyl-7,8-dihydropterin diphosphate + 4-Aminobenzoate <=> Diphosphate + Dihydropteroate (R03067, EC 2.5.1.15). Catalysed by dihydropteroate synthase: BBN53_13890.
8) Dihydropteroate => Dihydrofolate. ATP + Dihydropteroate + L-Glutamate <=> ADP + Orthophosphate + Dihydrofolate (R02237, EC 6.3.2.12, 6.3.2.17). Catalysed by dihydrofolate synthase / folylpolyglutamate synthase: BBN53_08990.
9) Dihydrofolate <=> Tetrahydrofolate. Tetrahydrofolate + NAD+ <=> Dihydrofolate + NADH + H+ (R00936, EC 1.5.1.3). Catalysed by dihydrofolate reductase: BBN53_18215. Alternatively: Tetrahydrofolate + NADP+ <=> Dihydrofolate + NADPH + H+ (R00939, EC 1.5.1.3). Catalysed by dihydrofolate reductase: BBN53_18215.

Reaction sequence 14
1) L-Glutamine => Carbamoyl phosphate. 2 ATP + L-Glutamine + HCO3- + H2O <=> 2 ADP + Orthophosphate + L-Glutamate + Carbamoyl phosphate (R00575, EC 6.3.5.5). Catalysed by carbamoyl-phosphate synthase large subunit: BBN53_13965; carbamoyl-phosphate synthase small subunit: BBN53_13970.
2) Carbamoyl phosphate => N-Carbamoyl-L-aspartate. Carbamoyl phosphate + L-Aspartate <=> Orthophosphate + N-Carbamoyl-L-aspartate (R01397, EC 2.1.3.2). Catalysed by aspartate carbamoyltransferase catalytic subunit: BBN53_13075.
3) N-Carbamoyl-L-aspartate => (S)-Dihydroorotate. (S)-Dihydroorotate + H2O <=> N-Carbamoyl-L-aspartate (R01993, EC 3.5.2.3). Catalysed by dihydroorotase: BBN53_02455, BBN53_03290.
4) (S)-Dihydroorotate => Orotate. (S)-Dihydroorotate + Quinone <=> Orotate + Hydroquinone (R01868, EC 1.3.5.2). Catalysed by dihydroorotate dehydrogenase: BBN53_16915.
5) Orotate + 5-Phospho-alpha-D-ribose 1-diphosphate => Orotidine 5'-phosphate. Orotidine 5'-phosphate + Diphosphate <=> Orotate + 5-Phospho-alpha-D-ribose 1-diphosphate (R01870, EC 2.4.2.10). Catalysed by orotate phosphoribosyltransferase: BBN53_01670.
6) Orotidine 5'-phosphate => UMP. Orotidine 5'-phosphate <=> UMP + CO2 (R00965, EC 4.1.1.23). Catalysed by orotidine-5'-phosphate decarboxylase: BBN53_17845.

Reaction sequence 15 (genes listed for only part of it)
1) L-Tryptophan => L-Formylkynurenine. L-Tryptophan + Oxygen <=> L-Formylkynurenine (R00678, EC 1.13.11.11). Catalysed by tryptophan 2,3-dioxygenase: BBN53_14975.
2) L-Formylkynurenine => L-Kynurenine. L-Formylkynurenine + H2O <=> Formate + L-Kynurenine (R01959, EC 3.5.1.9). Catalysed by arylformamidase: BBN53_02330; arylformamidase: BBN53_14970.
3) L-Kynurenine => 3-Hydroxy-L-kynurenine. Reaction R01960. No gene is listed for this step.
4) 3-Hydroxy-L-kynurenine => 3-Hydroxyanthranilate. 3-Hydroxy-L-kynurenine + H2O <=> 3-Hydroxyanthranilate + L-Alanine (R02668, EC 3.7.1.3). Catalysed by kynureninase: BBN53_19490.
5) 3-Hydroxyanthranilate => 2-Amino-3-carboxymuconate semialdehyde. Reaction R02665. No gene is listed for this step.
6) 2-Amino-3-carboxymuconate semialdehyde => Quinolinate. Quinolinate + H2O <=> 2-Amino-3-carboxymuconate semialdehyde (R04293). Non-enzymatic.
7) Quinolinate => Nicotinate D-ribonucleotide. Nicotinate D-ribonucleotide + Diphosphate + CO2 <=> Quinolinate + 5-Phospho-alpha-D-ribose 1-diphosphate (R03348, EC 2.4.2.19). Catalysed by nicotinate-nucleotide pyrophosphorylase (carboxylating): BBN53_02950.
8) Nicotinate D-ribonucleotide => Deamino-NAD+. ATP + Nicotinate D-ribonucleotide <=> Diphosphate + Deamino-NAD+ (R03005, EC 2.7.7.18). Catalysed by nicotinate-nucleotide adenylyltransferase: BBN53_07175.
9) Deamino-NAD+ => NAD+. ATP + Deamino-NAD+ + L-Glutamine + H2O <=> AMP + Diphosphate + NAD+ + L-Glutamate (R00257, EC 6.3.5.1). Catalysed by NAD+ synthase (glutamine-hydrolysing): BBN53_08535.

Reaction sequence 16 (genes listed for only part of it)
1) Sulfur-carrier protein => Adenylyl-[sulfur-carrier protein]. Reaction R07459. No gene is listed for this step.
2) Adenylyl-[sulfur-carrier protein] => Thiocarboxy-[sulfur-carrier protein]. Reaction R07461. No gene is listed for this step.
3) New starting compound: L-Tyrosine => Iminoglycine. Reaction R10246. No gene is listed for this step.
4) 1-Deoxy-D-xylulose 5-phosphate + Iminoglycine + Thiocarboxy-[sulfur-carrier protein] => 2-[(2R,5Z)-2-Carboxy-4-methylthiazol-5(2H)-ylidene]ethyl phosphate. 1-Deoxy-D-xylulose 5-phosphate + Iminoglycine + Thiocarboxy-[sulfur-carrier protein] <=> 2-[(2R,5Z)-2-Carboxy-4-methylthiazol-5(2H)-ylidene]ethyl phosphate + Sulfur-carrier protein + 2 H2O (R10247, EC 2.8.1.10). Catalysed by thiazole synthase: BBN53_02145.
5) 2-[(2R,5Z)-2-Carboxy-4-methylthiazol-5(2H)-ylidene]ethyl phosphate => 2-(2-Carboxy-4-methylthiazol-5-yl)ethyl phosphate. Reaction R09977. No gene is listed for this step.
6) New starting compound: Aminoimidazole ribotide => 4-Amino-2-methyl-5-(phosphooxymethyl)pyrimidine. Aminoimidazole ribotide + S-Adenosyl-L-methionine <=> 4-Amino-2-methyl-5-(phosphooxymethyl)pyrimidine + 5'-Deoxyadenosine + L-Methionine + Formate + CO (R03472, EC 4.1.99.17). Catalysed by phosphomethylpyrimidine synthase: BBN53_19250.
7) 4-Amino-2-methyl-5-(phosphooxymethyl)pyrimidine => 4-Amino-5-hydroxymethyl-2-methylpyrimidine diphosphate. ATP + 4-Amino-2-methyl-5-(phosphooxymethyl)pyrimidine <=> ADP + 4-Amino-5-hydroxymethyl-2-methylpyrimidine diphosphate (R04509, EC 2.7.4.7). Catalysed by hydroxymethylpyrimidine/phosphomethylpyrimidine kinase: BBN53_02140, BBN53_02430.
8) 4-Amino-5-hydroxymethyl-2-methylpyrimidine diphosphate + 2-(2-Carboxy-4-methylthiazol-5-yl)ethyl phosphate => Thiamin monophosphate. 4-Amino-5-hydroxymethyl-2-methylpyrimidine diphosphate + 2-(2-Carboxy-4-methylthiazol-5-yl)ethyl phosphate <=> Thiamin monophosphate + Diphosphate + CO2 (R10712, EC 2.5.1.3). Catalysed by thiamine-phosphate pyrophosphorylase: BBN53_02425.
9) Thiamin monophosphate => Thiamin diphosphate. ATP + Thiamin monophosphate <=> ADP + Thiamin diphosphate (R00617, EC 2.7.4.16). Catalysed by thiamine-monophosphate kinase: BBN53_17860.

Reaction sequence 17 (genes listed for only part of it)
1) L-Aspartate => Iminoaspartate. L-Aspartate + NAD+ <=> Iminoaspartate + NADH + H+ (R07410, EC 1.4.1.21). Catalysed by aspartate dehydrogenase: BBN53_14650. Alternatively: L-Aspartate + NADP+ <=> Iminoaspartate + NADPH + H+ (R07407, EC 1.4.1.21). Catalysed by aspartate dehydrogenase: BBN53_14650.
2) Iminoaspartate => Quinolinate. Reaction R04292. No gene is listed for this step.
3) Quinolinate => Nicotinate D-ribonucleotide. Reaction R03348 (BBN53_02950), as in step 7 of reaction sequence 15.
4) Nicotinate D-ribonucleotide => Deamino-NAD+. Reaction R03005 (BBN53_07175), as in step 8 of reaction sequence 15.
5) Deamino-NAD+ => NAD+. Reaction R00257 (BBN53_08535), as in step 9 of reaction sequence 15.

Reaction sequence 18 (genes listed for only part of it)
1) D-Erythrose 4-phosphate <=> 4-Phospho-D-erythronate. Reaction R01825. No gene is listed for this step.
2) 4-Phospho-D-erythronate <=> 2-Oxo-3-hydroxy-4-phosphobutanoate. Reaction R04210. No gene is listed for this step.
3) 2-Oxo-3-hydroxy-4-phosphobutanoate <=> O-Phospho-4-hydroxy-L-threonine. O-Phospho-4-hydroxy-L-threonine + 2-Oxoglutarate <=> 2-Oxo-3-hydroxy-4-phosphobutanoate + L-Glutamate (R05085, EC 2.6.1.52). Catalysed by phosphoserine aminotransferase: BBN53_06615.
4) O-Phospho-4-hydroxy-L-threonine => 2-Amino-3-oxo-4-phosphonooxybutyrate. O-Phospho-4-hydroxy-L-threonine + NAD+ <=> 2-Amino-3-oxo-4-phosphonooxybutyrate + NADH + H+ (R05681, EC 1.1.1.262). Catalysed by 4-hydroxythreonine-4-phosphate dehydrogenase: BBN53_07405, BBN53_13495.
5) 2-Amino-3-oxo-4-phosphonooxybutyrate => 3-Amino-2-oxopropyl phosphate. 2-Amino-3-oxo-4-phosphonooxybutyrate <=> 3-Amino-2-oxopropyl phosphate + CO2 (R07406, EC 1.1.1.262). Catalysed by 4-hydroxythreonine-4-phosphate dehydrogenase: BBN53_07405, BBN53_13495.
6) 3-Amino-2-oxopropyl phosphate => Pyridoxine phosphate. 3-Amino-2-oxopropyl phosphate + 1-Deoxy-D-xylulose 5-phosphate <=> Pyridoxine phosphate + Orthophosphate + 2 H2O (R05838, EC 2.6.99.2). Catalysed by pyridoxine 5-phosphate synthase: BBN53_14765.
7) Pyridoxine phosphate => Pyridoxal phosphate. Pyridoxine phosphate + Oxygen <=> Hydrogen peroxide + Pyridoxal phosphate (R00278, EC 1.4.3.5). Catalysed by pyridoxamine 5'-phosphate oxidase: BBN53_04055.

Reaction sequence 19 (genes listed for only part of it)
1) Tetrahydrofolate => 5,10-Methylenetetrahydrofolate. 5,10-Methylenetetrahydrofolate + Glycine + H2O <=> Tetrahydrofolate + L-Serine (R00945, EC 2.1.2.1). Catalysed by glycine hydroxymethyltransferase: glyA (BBN53_02750).
2) 5,10-Methylenetetrahydrofolate <=> 5,10-Methenyltetrahydrofolate. 5,10-Methylenetetrahydrofolate + NADP+ <=> 5,10-Methenyltetrahydrofolate + NADPH (R01220, EC 1.5.1.5). Catalysed by methylenetetrahydrofolate dehydrogenase (NADP+) / methenyltetrahydrofolate cyclohydrolase: BBN53_08640.
3) 5,10-Methenyltetrahydrofolate <=> 10-Formyltetrahydrofolate. 5,10-Methenyltetrahydrofolate + H2O <=> 10-Formyltetrahydrofolate + H+ (R01655, EC 3.5.4.9). Catalysed by methylenetetrahydrofolate dehydrogenase (NADP+) / methenyltetrahydrofolate cyclohydrolase: BBN53_08640.
4) 10-Formyltetrahydrofolate => Tetrahydrofolate. Reaction R00943. No gene is listed for this step.

Reaction sequence 20 (genes listed for only part of it)
1) Pimeloyl-[acyl-carrier protein] => 8-Amino-7-oxononanoate. Pimeloyl-[acyl-carrier protein] + L-Alanine <=> 8-Amino-7-oxononanoate + Acyl-carrier protein + CO2 (R10124, EC 2.3.1.47). Catalysed by 8-amino-7-oxononanoate synthase: BBN53_03595.
2) New starting compound: Pimeloyl-CoA => 8-Amino-7-oxononanoate. Pimeloyl-CoA + L-Alanine <=> 8-Amino-7-oxononanoate + CoA + CO2 (R03210, EC 2.3.1.47). Catalysed by 8-amino-7-oxononanoate synthase: BBN53_03595.
3) 8-Amino-7-oxononanoate => 7,8-Diaminononanoate. Reaction R03231. No gene is listed for this step.
4) 7,8-Diaminononanoate => Dethiobiotin. Reaction R03182. No gene is listed for this step.
5) Dethiobiotin => Biotin. Dethiobiotin + Sulfur donor + 2 S-Adenosyl-L-methionine + 2 e- + 2 H+ <=> Biotin + 2 L-Methionine + 2 5'-Deoxyadenosine (R01078, EC 2.8.1.6). Catalysed by biotin synthase: BBN53_14560.

Further reactions
  Demethylmenaquinol => Menaquinol. Demethylmenaquinol + S-Adenosyl-L-methionine <=> Menaquinol + S-Adenosyl-L-homocysteine (R09736, EC 2.1.1.163). Catalysed by demethylmenaquinone methyltransferase / 2-methoxy-6-polyprenyl-1,4-benzoquinol methylase: BBN53_02040.
  Cob(II)yrinate a,c diamide => Adenosyl cobyrinate a,c diamide. 2 ATP + 2 Cob(II)yrinate a,c diamide + [Reduced NADPH---hemoprotein reductase] <=> 2 Triphosphate + 2 Adenosyl cobyrinate a,c diamide + [Oxidized NADPH---hemoprotein reductase] (R12184, EC 2.5.1.17). Catalysed by cob(I)alamin adenosyltransferase: BBN53_19890.
  Coproporphyrin III => Fe-coproporphyrin III. Fe-coproporphyrin III + 2 H+ <=> Coproporphyrin III + Fe2+ (R11329, EC 4.99.1.9). Catalysed by protoporphyrin/coproporphyrin ferrochelatase: BBN53_16730.
  D-Glucose 1-phosphate => UDP-glucose. UTP + D-Glucose 1-phosphate <=> Diphosphate + UDP-glucose (R00289, EC 2.7.7.9). Catalysed by UTP--glucose-1-phosphate uridylyltransferase: BBN53_16985.
  UDP-glucose => UDP-glucuronate. UDP-glucose + H2O + 2 NAD+ <=> UDP-glucuronate + 2 NADH + 2 H+ (R00286, EC 1.1.1.22). Catalysed by UDPglucose 6-dehydrogenase: BBN53_00870.
  L-Gulonate => L-Gulono-1,4-lactone. L-Gulono-1,4-lactone + H2O <=> L-Gulonate (R02933, EC 3.1.1.17). Catalysed by gluconolactonase: BBN53_13470.
  3-Aminopropanal => beta-Alanine. 3-Aminopropanal + NAD+ + H2O <=> beta-Alanine + NADH + H+ (R00904, EC 1.2.1.3). Catalysed by aldehyde dehydrogenase (NAD+): BBN53_00255, BBN53_09670.
  Chorismate => 4-Amino-4-deoxychorismate. Chorismate + L-Glutamine <=> 4-Amino-4-deoxychorismate + L-Glutamate (R01716, EC 2.6.1.85). Catalysed by para-aminobenzoate synthetase component I: BBN53_04100.
  4-Amino-4-deoxychorismate => 4-Aminobenzoate. 4-Amino-4-deoxychorismate <=> 4-Aminobenzoate + Pyruvate (R05553, EC 4.1.3.38). Catalysed by 4-amino-4-deoxychorismate lyase: BBN53_04095.
  Heme => Heme O. Heme + H2O + trans,trans-Farnesyl diphosphate <=> Heme O + Diphosphate (R07411, EC 2.5.1.141). Catalysed by heme o synthase: BBN53_00835.
  Heme O => Heme A. Heme O + H2O + 2 Acceptor <=> Heme A + 2 Reduced acceptor (R07412, EC 1.17.99.9). Catalysed by heme a synthase: BBN53_00830.
  GTP => 7,8-Dihydroneopterin 3'-triphosphate. GTP + H2O <=> 7,8-Dihydroneopterin 3'-triphosphate + Formate (R00424, EC 3.5.4.16). Catalysed by GTP cyclohydrolase IB: BBN53_07365.
  7,8-Dihydroneopterin 3'-triphosphate => 6-Pyruvoyltetrahydropterin. 7,8-Dihydroneopterin 3'-triphosphate <=> 6-Pyruvoyltetrahydropterin + Triphosphate (R04286, EC 4.2.3.12). Catalysed by 6-pyruvoyltetrahydropterin/6-carboxytetrahydropterin synthase: BBN53_11195.
  4-Methyl-5-(2-phosphooxyethyl)thiazole + 4-Amino-5-hydroxymethyl-2-methylpyrimidine diphosphate => Thiamin monophosphate. 4-Amino-5-hydroxymethyl-2-methylpyrimidine diphosphate + 4-Methyl-5-(2-phosphooxyethyl)thiazole <=> Diphosphate + Thiamin monophosphate (R03223, EC 2.5.1.3). Catalysed by thiamine-phosphate pyrophosphorylase: BBN53_02425.
  NAD+ => NADP+. ATP + NAD+ <=> ADP + NADP+ (R00104, EC 2.7.1.23). Catalysed by NAD+ kinase: BBN53_16740.
  Dihydrofolate <=> Folate. Dihydrofolate + NAD+ <=> Folate + NADH + H+ (R02235, EC 1.5.1.3). Catalysed by dihydrofolate reductase: BBN53_18215.
  Folate => Tetrahydrofolate. Tetrahydrofolate + 2 NAD+ <=> Folate + 2 NADH + 2 H+ (R00937, EC 1.5.1.3). Catalysed by dihydrofolate reductase: BBN53_18215.
  Tetrahydrofolate <=> THF-L-glutamate. ATP + Tetrahydrofolate + L-Glutamate <=> ADP + Orthophosphate + THF-L-glutamate (R00942, EC 6.3.2.17). Catalysed by dihydrofolate synthase / folylpolyglutamate synthase: BBN53_08990.
  Folate => Tetrahydrofolate. Tetrahydrofolate + 2 NADP+ <=> Folate + 2 NADPH + 2 H+ (R00940, EC 1.5.1.3). Catalysed by dihydrofolate reductase: BBN53_18215.
  Dihydrofolate <=> Folate. Dihydrofolate + NADP+ <=> Folate + NADPH + H+ (R02236, EC 1.5.1.3). Catalysed by dihydrofolate reductase: BBN53_18215.
  4-Amino-5-hydroxymethyl-2-methylpyrimidine => 4-Amino-2-methyl-5-(phosphooxymethyl)pyrimidine. ATP + 4-Amino-5-hydroxymethyl-2-methylpyrimidine <=> ADP + 4-Amino-2-methyl-5-(phosphooxymethyl)pyrimidine (R03471, EC 2.7.1.49). Catalysed by hydroxymethylpyrimidine/phosphomethylpyrimidine kinase: BBN53_02140, BBN53_02430.
  Enzyme N6-(dihydrolipoyl)lysine <=> Enzyme N6-(lipoyl)lysine. Enzyme N6-(dihydrolipoyl)lysine + NAD+ <=> Enzyme N6-(lipoyl)lysine + NADH + H+ (R07618, EC 1.8.1.4). Catalysed by dihydrolipoyl dehydrogenase: BBN53_06335, BBN53_08665, BBN53_10880.
  L-Methionine => S-Adenosyl-L-methionine. Orthophosphate + Diphosphate + S-Adenosyl-L-methionine <=> ATP + L-Methionine + H2O (R00177, EC 2.5.1.6). Catalysed by S-adenosylmethionine synthetase: BBN53_19800.
  Nicotinamide => Nicotinate. Nicotinamide + H2O <=> Nicotinate + Ammonia (R01268, EC 3.5.1.19). Catalysed by nicotinamidase/pyrazinamidase: BBN53_07570.
  Nicotinate => Nicotinate D-ribonucleotide. Nicotinate D-ribonucleotide + Diphosphate + ADP + Orthophosphate <=> Nicotinate + 5-Phospho-alpha-D-ribose 1-diphosphate + ATP + H2O + H+ (R01724, EC 6.3.4.21). Catalysed by nicotinate phosphoribosyltransferase: BBN53_05830.
  Cob(I)alamin => Cobamide coenzyme. ATP + Cob(I)alamin <=> Triphosphate + Cobamide coenzyme (R01492, EC 2.5.1.17). Catalysed by cob(I)alamin adenosyltransferase: BBN53_19890.
  3-(4-Hydroxyphenyl)pyruvate => Homogentisate. 3-(4-Hydroxyphenyl)pyruvate + Oxygen <=> Homogentisate + CO2 (R02521, EC 1.13.11.27). Catalysed by 4-hydroxyphenylpyruvate dioxygenase: BBN53_03240, BBN53_13710.
  L-Cysteine => [Enzyme]-S-sulfanylcysteine. [Enzyme]-cysteine + L-Cysteine <=> [Enzyme]-S-sulfanylcysteine + L-Alanine (R07460, EC 2.8.1.7). Catalysed by cysteine desulfurase: BBN53_12445.
  Octanoic acid => [Lipoyl-carrier protein E2]-N6-octanoyl-L-lysine. ATP + Octanoic acid + Lipoyl-carrier protein E2 <=> [Lipoyl-carrier protein E2]-N6-octanoyl-L-lysine + AMP + Diphosphate (R12429, EC 6.3.1.20). Catalysed by lipoate---protein ligase: BBN53_09260.
  7,8-Dihydrobiopterin => Tetrahydrobiopterin. Tetrahydrobiopterin + NADP+ <=> 7,8-Dihydrobiopterin + NADPH + H+ (R11765, EC 1.5.1.3). Catalysed by dihydrofolate reductase: BBN53_18215.
  THF-polyglutamate <=> THF-polyglutamate. ATP + THF-polyglutamate(n) + L-Glutamate <=> ADP + Orthophosphate + THF-polyglutamate(n+1) (R04241, EC 6.3.2.17). Catalysed by dihydrofolate synthase / folylpolyglutamate synthase: BBN53_08990.

Name of this pathway: Biosynthesis of cofactors - Bordetella pseudohinzii
KEGG pathway bpdz01240
Class: Pathway map

Modules complete in this genome
  Adenine ribonucleotide biosynthesis, IMP => ADP,ATP (M00049)
  Pyrimidine ribonucleotide biosynthesis, UMP => UDP/UTP,CDP/CTP (M00052)
  Ubiquinone biosynthesis, prokaryotes, chorismate (+ polyprenyl-PP) => ubiquinol (M00117)
  Glutathione biosynthesis, glutamate => glutathione (M00118)
  Pantothenate biosynthesis, valine/L-aspartate => pantothenate (M00119)
  Coenzyme A biosynthesis, pantothenate => CoA (M00120)
  Heme biosynthesis, plants and bacteria, glutamate => heme (M00121)
  Siroheme biosynthesis, glutamyl-tRNA => siroheme (M00846)
  Lipoic acid biosynthesis, plants and bacteria, octanoyl-ACP => dihydrolipoyl-E2/H (M00881)
  Molybdenum cofactor biosynthesis, GTP => molybdenum cofactor (M00880)
